Cardiolipin Biosynthesis CL(14:0/18:1(9Z)/18:2(9Z,12Z)/20:4(8Z,11Z,14Z,17Z)) (SMP0096782, PW097805)

Organism: Drosophila melanogaster
Category: Metabolite Pathway / Metabolic

Description:
Cardiolipin (CL) is an important component of the inner mitochondrial membrane where it constitutes about 20% of the total lipid composition. It is essential for the optimal function of numerous enzymes that are involved in mitochondrial energy metabolism (Wikipedia). Cardiolipin biosynthesis occurs mainly in the mitochondria, but there also exists an alternative synthesis route for CDP-diacylglycerol that takes place in the endoplasmic reticulum. This second route may supplement this pathway. All membrane-localized enzymes are coloured dark green in the image. First, dihydroxyacetone phosphate (or glycerone phosphate) from glycolysis is used by the cytosolic enzyme glycerol-3-phosphate dehydrogenase [NAD(+)] to synthesize sn-glycerol 3-phosphate. Second, the mitochondrial outer membrane enzyme glycerol-3-phosphate acyltransferase esterifies an acyl-group to the sn-1 position of sn-glycerol 3-phosphate to form 1-acyl-sn-glycerol 3-phosphate (lysophosphatidic acid or LPA). Third, the enzyme 1-acyl-sn-glycerol-3-phosphate acyltransferase converts LPA into phosphatidic acid (PA or 1,2-diacyl-sn-glycerol 3-phosphate) by esterifying an acyl-group to the sn-2 position of the glycerol backbone. PA is then transferred to the inner mitochondrial membrane to continue cardiolipin synthesis. Fourth, magnesium-dependent phosphatidate cytidylyltransferase catalyzes the conversion of PA into CDP-diacylglycerol. Fifth, CDP-diacylglycerol--glycerol-3-phosphate 3-phosphatidyltransferase synthesizes phosphatidylglycerophosphate (PGP). Sixth, phosphatidylglycerophosphatase and protein-tyrosine phosphatase dephosphorylates PGP to form phosphatidylglycerol (PG). Last, cardiolipin synthase catalyzes the synthesis of cardiolipin by transferring a phosphatidyl group from a second CDP-diacylglycerol to PG. It requires a divalent metal cation cofactor.

Proteins:
Phosphatidate cytidylyltransferase (CdsA-RA, B6IDT4); BcDNA.GH07066 (mino, Q9Y137); 1-acyl-sn-glycerol-3-phosphate acyltransferase (Agpat1, Q9VYJ4); Glycerol-3-phosphate dehydrogenase [NAD(+)], cytoplasmic (Gpdh, Q9VML0); CDP-diacylglycerol--glycerol-3-phosphate 3-phosphatidyltransferase (PL D, Q9VE36); Phosphatidylglycerophosphatase and protein-tyrosine phosphatase 1 (PTPMT1, Q9VCI6); Probable cardiolipin synthase (CMP-forming) (CLS, Q9VBN4)

Metabolites:
CDP-DG(14:0/18:1(9Z)); CDP-DG(18:2(9Z,12Z)/20:4(8Z,11Z,14Z,17Z)); CL(14:0/18:1(9Z)/18:2(9Z,12Z)/20:4(8Z,11Z,14Z,17Z)); Coenzyme A; Cytidine monophosphate; Cytidine triphosphate; Dihydroxyacetone phosphate; Glycerol 3-phosphate; Hydrogen Ion; LPA(14:0/0:0); NAD; NADH; Oleoyl-CoA; PA(14:0/18:1(9Z)); PG(14:0/18:1(9Z)); PGP(14:0/18:1(9Z)); Phosphate; Pyrophosphate; Tetradecanoyl-CoA; Water

Reactions:
1. NADH + Dihydroxyacetone phosphate + Hydrogen Ion => NAD + Glycerol 3-phosphate; catalyst: Glycerol-3-phosphate dehydrogenase [NAD(+)], cytoplasmic (Gpdh)
2. Tetradecanoyl-CoA + Glycerol 3-phosphate => Coenzyme A + LPA(14:0/0:0); catalyst: BcDNA.GH07066 (mino)
3. Oleoyl-CoA + LPA(14:0/0:0) => Coenzyme A + PA(14:0/18:1(9Z)); catalyst: 1-acyl-sn-glycerol-3-phosphate acyltransferase (Agpat1)
4. Transport: PA(14:0/18:1(9Z)) [Mitochondrial Outer Membrane] => PA(14:0/18:1(9Z)) [Mitochondrial Inner Membrane]
5. Cytidine triphosphate + PA(14:0/18:1(9Z)) => CDP-DG(14:0/18:1(9Z)) + Pyrophosphate; catalyst: Phosphatidate cytidylyltransferase (CdsA-RA); EC 2.7.7.41
6. CDP-DG(14:0/18:1(9Z)) + Glycerol 3-phosphate => Cytidine monophosphate + PGP(14:0/18:1(9Z)); catalyst: CDP-diacylglycerol--glycerol-3-phosphate 3-phosphatidyltransferase (PL D); EC 2.7.8.5
7. Water + PGP(14:0/18:1(9Z)) => PG(14:0/18:1(9Z)) + Phosphate; catalyst: Phosphatidylglycerophosphatase and protein-tyrosine phosphatase 1 (PTPMT1)
8. PG(14:0/18:1(9Z)) + CDP-DG(18:2(9Z,12Z)/20:4(8Z,11Z,14Z,17Z)) => Cytidine monophosphate + CL(14:0/18:1(9Z)/18:2(9Z,12Z)/20:4(8Z,11Z,14Z,17Z)); catalyst: Probable cardiolipin synthase (CMP-forming) (CLS)

Linked pathways:
Glycolysis via Dihydroxyacetone phosphate

References:
PMID 21676256, PMID 22409430, PMID 21985965, PMID 10731132, PMID 12537568, PMID 12537572